RNA polymerase - Acinetobacter sp. Ac-14
KEGG pathway acic03020
Organism: Acinetobacter sp. Ac-14 (Prokaryotes > Bacteria > other Gammaproteobacteria > Acinetobacter)
The steps and any description are KEGG's general ones. This genome's genes are matched to them by orthology.
Only part of this genome's gene assignments is listed here.
Class: Genetic Information Processing > Transcription

## Genes
- rpoA (IOD65_03205): DNA-directed RNA polymerase subunit alpha [K03040; EC 2.7.7.6]
- rpoB (IOD65_18235): DNA-directed RNA polymerase subunit beta [K03043; EC 2.7.7.6]
- rpoC (IOD65_18230): DNA-directed RNA polymerase subunit beta' [K03046; EC 2.7.7.6]
- rpoZ (IOD65_02605): DNA-directed RNA polymerase subunit omega [K03060; EC 2.7.7.6]
